S43_minglc_871_04-11-2021 (andreas-wagner-uzh/community-assembly-2022): Folate biosynthesis
Organism: an organism or community that the file does not name
5 reactions.
The model file names no subsystems; reactions are grouped by the subsystem or pathway that their identifiers have in BiGG, VMH, KEGG or MetaCyc, so a group may be only a fragment of its pathway.

1. NADH:6,7-dihydropteridine oxidoreductase (R01793)
   NADH + H+ + Dihydrobiopterin <-> NAD + Tetrahydrobiopterin  (cytosol)

2. 2-Amino-4-hydroxy-6-hydroxymethyl-7,8-dihydropteridine- (R03067)
   4abz + 2-Amino-4-hydroxy-6-hydroxymethyl-7-8-dihydropteridinediphosphate -> PPi + dhpt  (cytosol)

3. 2-Amino-4-hydroxy-6-(erythro-1,2,3-trihydroxypropyl) (R04620)
   3 H2O + ahdt -> 3 Phosphate + dhnpt  (cytosol)

4. 2-Amino-4-hydroxy-6-(D-erythro-1,2,3-trihydroxypropyl)-7,8- (R03504)
   dhnpt -> gcald + 6-hydroxymethyl dihydropterin  (cytosol)

5. 2-Amino-4-hydroxy-6-hydroxymethyl-7,8-dihydropteridine:4- (R03066)
   4abz + 6-hydroxymethyl dihydropterin -> H2O + dhpt  (cytosol)